One subsystem of AGORA2 Enterococcus faecalis ERV103, a genome-scale metabolic model of Enterococcus faecalis ERV103, version 2.01: 7 reactions and 14 genes.

- 3,4-Dihydroxymandelaldehyde + H+ + NADH ⇌ 3,4-Dihydroxyphenylethyleneglycol + NAD+ in the cytosol. 3, 4-Dihydroxyphenylethyleneglycol:NAD+ Oxidoreductase (EC 1.1.1.1), encoded by HMPREF1328_RS07000 or WP_002359028.1 or HMPREF1328_RS05275 or HMPREF1328_RS06105 or WP_002382342.1.
- L-dopa + H+ → CO2 + Dopamine in the cytosol. 3-Hydroxy-L-Tyrosine Carboxy-Lyase (EC 4.1.1.28), encoded by 1134785.3.1194.peg.
- NAD+ + Prephenate → 3-(4-hydroxyphenyl)pyruvate + CO2 + NADH in the cytosol. prephenate dehydrogenase (EC 1.3.1.12), encoded by 1134785.3.728_15.peg.
- 2-Oxoglutarate + L-tyrosine ⇌ 3-(4-hydroxyphenyl)pyruvate + L-glutamate in the cytosol. Tyrosine Transaminase (EC 2.6.1.1, 2.6.1.5, 2.6.1.57, 2.6.1.9), encoded by 1134785.3.257_21.peg or 1134785.3.312_21.peg or 1134785.3.4_16_21.peg or 1134785.3.4_16_21.peg.
- NADP+ + Prephenate → 3-(4-hydroxyphenyl)pyruvate + CO2 + NADPH in the cytosol. PrephenateNADP+ oxidoreductase(decarboxylating) (EC 1.3.1.13), encoded by WP_002382322.1 or HMPREF1328_RS07330.
- ATP + H+ + Protein tyrosine ⇌ Protein Tyrosine Phosphate + ADP in the cytosol. ATP:[protein]-L-tyrosine O-phosphotransferase (receptor-type), encoded by WP_002382257.1 or WP_002386893.1.
- H+ + L-tyrosine → CO2 + Tyramine in the cytosol. L-Tyrosine Carboxy-Lyase (EC 4.1.1.25, 4.1.1.28), encoded by 1134785.3.1194.peg.

Genes: HMPREF1328_RS07000, WP_002359028.1, HMPREF1328_RS05275, HMPREF1328_RS06105, WP_002382342.1, 1134785.3.1194.peg, 1134785.3.728_15.peg, WP_002382322.1, HMPREF1328_RS07330, WP_002382257.1, WP_002386893.1, 1134785.3.257_21.peg, 1134785.3.312_21.peg, 1134785.3.4_16_21.peg

Subsystem: Tyrosine metabolism